AGORA2 Streptococcus agalactiae GD201008 001: Vitamin B12 metabolism
Organism: Streptococcus agalactiae GD201008 001
10 reactions.

reaction | equation | compartment | EC | gene rule | PMID
Cobinamide adenyltransferase | ATP + Cobinamide + H+ <-> Adenosyl cobinamide + triphosphate(5-) | cytosol | 2.5.1.17 | - | -
Adenosyl cobinamide kinase | Adenosyl cobinamide + ATP -> Adenosyl cobinamide phosphate + ADP + H+ | cytosol | 2.7.1.156 | - | -
Adenosyl cobinamide phosphate guanyltransferase | Adenosyl cobinamide phosphate + GTP + H+ -> Adenosine-GDP-cobinamide + Diphosphate | cytosol | 2.7.1.156 | - | -
Adenosylcobalamin 5-phosphate synthase | Adenosine-GDP-cobinamide + N1-(alpha-D-ribosyl)-5,6-dimethylbenzimidazole -> Adenosylcobalamin + GMP + H+ | cytosol | 3.1.3.73 | - | -
Oxygen Independent coproporphyrinogen-III oxidase | 2 S-Adenosyl-L-methionine + Coproporphyrinogen III -> 2 CO2 + 2 5-Deoxyadenosine + 2 L-methionine + Protoporphyrinogen IX | cytosol | 1.3.99.22 | - | -
protoporphyrinogen oxidase (anaerobic) | 3 Fumarate + Protoporphyrinogen IX -> Protoporphyrin + 3 Succinate | cytosol | 1.3.3.4 | - | -
alpha-ribazole 5-phosphate phosphatase | N1-(5-Phospho-alpha-D-ribosyl)-5,6-dimethylbenzimidazole + H2O -> phosphate + N1-(alpha-D-ribosyl)-5,6-dimethylbenzimidazole | cytosol | 3.1.3.- | - | -
uroporphyrinogen methyltransferase | 2 S-Adenosyl-L-methionine + Uroporphyrinogen III -> 2 S-Adenosyl-L-homocysteine + dihydrosirohydrochlorin + H+ | cytosol | 2.1.1.107 | - | -
sirohydrochlorin dehydrogenase (NAD) | dihydrosirohydrochlorin + NAD+ -> H+ + NADH + sirohydrochlorin | cytosol | 1.3.1.76, 2.1.1.107 | - | -
sirohydrochlorin ferrochelatase | Fe2+ + sirohydrochlorin -> 3 H+ + Siroheme | cytosol | 2.1.1.107, 1.3.1.76, 4.99.1.4 | - | -